Cardiolipin Biosynthesis CL(16:0/17:0/20:0/24:0) (SMP0664361)

Organism: Rattus norvegicus
Category: Metabolite Pathway / Metabolic
Propagated by homology from SMP0223851

Description:
Cardiolipin (CL) is an important component of the inner mitochondrial membrane where it constitutes about 20% of the total lipid composition. It is essential for the optimal function of numerous enzymes that are involved in mitochondrial energy metabolism (Wikipedia). Cardiolipin biosynthesis occurs mainly in the mitochondria, but there also exists an alternative synthesis route for CDP-diacylglycerol that takes place in the endoplasmic reticulum. This second route may supplement this pathway. All membrane-localized enzymes are coloured dark green in the image. First, dihydroxyacetone phosphate (or glycerone phosphate) from glycolysis is used by the cytosolic enzyme glycerol-3-phosphate dehydrogenase [NAD(+)] to synthesize sn-glycerol 3-phosphate. Second, the mitochondrial outer membrane enzyme glycerol-3-phosphate acyltransferase esterifies an acyl-group to the sn-1 position of sn-glycerol 3-phosphate to form 1-acyl-sn-glycerol 3-phosphate (lysophosphatidic acid or LPA). Third, the enzyme 1-acyl-sn-glycerol-3-phosphate acyltransferase converts LPA into phosphatidic acid (PA or 1,2-diacyl-sn-glycerol 3-phosphate) by esterifying an acyl-group to the sn-2 position of the glycerol backbone. PA is then transferred to the inner mitochondrial membrane to continue cardiolipin synthesis. Fourth, magnesium-dependent phosphatidate cytidylyltransferase catalyzes the conversion of PA into CDP-diacylglycerol. Fifth, CDP-diacylglycerol--glycerol-3-phosphate 3-phosphatidyltransferase synthesizes phosphatidylglycerophosphate (PGP). Sixth, phosphatidylglycerophosphatase and protein-tyrosine phosphatase dephosphorylates PGP to form phosphatidylglycerol (PG). Last, cardiolipin synthase catalyzes the synthesis of cardiolipin by transferring a phosphatidyl group from a second CDP-diacylglycerol to PG. It requires a divalent metal cation cofactor.

References:
PMID 15057822, PMID 22673903, PMID 15489334, PMID 15632090